universe_bacteria (cdanielmachado/carveme): Glycerophospholipid metabolism (part 2 of 2)
Organism: an organism or community that the file does not name
182 reactions.
The model file names no subsystems; reactions are grouped by the subsystem or pathway that their identifiers have in BiGG, VMH, KEGG or MetaCyc, so a group may be only a fragment of its pathway.

- H2O + 1,2-didodecanoyl-sn-glycerol 3-phosphate => 1,2-Diacyl-sn-glycerol (didodecanoyl, n-C12:0) + Phosphate in the periplasm. Phosphatidate phosphatase (periplasmic, n-C12:0), no gene assigned.
- H2O + 1,2-didodecanoyl-sn-glycerol 3-phosphate => 2-dodecanoyl-sn-glycerol 3-phosphate + Dodecanoate (n-C12:0) in the periplasm. Phospholipase A1 (phosphatidate, n-C12:0) (periplasm) (EC 3.1.1.32), no gene assigned.
- H2O + 1,2-didodecanoyl-sn-glycerol 3-phosphate => 1-dodecanoyl-sn-glycerol 3-phosphate + Dodecanoate (n-C12:0) + H+ in the periplasm. Phospholipase A2 (phosphatidate, n-C12:0) (periplasm) (EC 3.1.1.4), no gene assigned.
- 1-dodecanoyl-sn-glycerol 3-phosphate + H2O => Dodecanoate (n-C12:0) + Glycerol 3-phosphate + H+ in the periplasm. Lysophospholipase L1 (2-acylglycerophosphotidate, n-C12:0) (periplasm) (EC 3.1.1.5), no gene assigned.
- H2O + Phosphatidylglycerol (didodecanoyl, n-C12:0) => 2-Acyl-sn-glycero-3-phosphoglycerol (n-C12:0) + Dodecanoate (n-C12:0) + H+ in the periplasm. Phospholipase A1 (phosphatidylglycerol, n-C12:0) (periplasm), no gene assigned.
- H2O + Phosphatidylglycerol (didodecanoyl, n-C12:0) => 1-Acyl-sn-glycero-3-phosphoglycerol (n-C12:0) + Dodecanoate (n-C12:0) + H+ in the periplasm. Phospholipase A2 (phosphatidylglycerol, n-C12:0) (periplasm), no gene assigned.
- 1-Acyl-sn-glycero-3-phosphoglycerol (n-C12:0) + H2O => Dodecanoate (n-C12:0) + Glycerophosphoglycerol + H+ in the periplasm. Lysophospholipase L1 (2-acylglycerophosphoglycerol, n-C12:0) (periplasm), no gene assigned.
- Glycerophosphoglycerol + H2O => Glycerol 3-phosphate + Glycerol + H+ in the periplasm. Glycerophosphodiester phosphodiesterase (Glycerophosphoglycerol) (EC 3.1.4.46), no gene assigned.
- 2 Phosphatidylglycerol (ditetradecanoyl, n-C14:0) <=> Cardiolipin (tetratetradecanoyl, n-C14:0) + Glycerol in the periplasm. Cardiolipin synthase (periplasmic, n-C14:0), no gene assigned.
- Cardiolipin (tetratetradecanoyl, n-C14:0) + H2O => H+ + 1,2-ditetradecanoyl-sn-glycerol 3-phosphate + Phosphatidylglycerol (ditetradecanoyl, n-C14:0) in the periplasm. Cardiolipin hydrolase (periplasm, n-C14:0), no gene assigned.
- H2O + 1,2-ditetradecanoyl-sn-glycerol 3-phosphate => 1,2-Diacyl-sn-glycerol (ditetradecanoyl, n-C14:0) + Phosphate in the periplasm. Phosphatidate phosphatase (periplasmic, n-C14:0), no gene assigned.
- H2O + Phosphatidylglycerol (ditetradecanoyl, n-C14:0) => 2-Acyl-sn-glycero-3-phosphoglycerol (n-C14:0) + H+ + Tetradecanoate (n-C14:0) in the periplasm. Phospholipase A1 (phosphatidylglycerol, n-C14:0) (periplasm), no gene assigned.
- 2 Phosphatidylglycerol (ditetradec-7-enoyl, n-C14:1) <=> Cardiolipin (tetratetradec-7-enoyl, n-C14:1) + Glycerol in the periplasm. Cardiolipin synthase (periplasmic, n-C14:1), no gene assigned.
- Cardiolipin (tetratetradec-7-enoyl, n-C14:1) + H2O => H+ + 1,2-ditetradec-7-enoyl-sn-glycerol 3-phosphate + Phosphatidylglycerol (ditetradec-7-enoyl, n-C14:1) in the periplasm. Cardiolipin hydrolase (periplasm, n-C14:1), no gene assigned.
- H2O + 1,2-ditetradec-7-enoyl-sn-glycerol 3-phosphate => 1,2-Diacyl-sn-glycerol (ditetradec-7-enoyl, n-C14:1) + Phosphate in the periplasm. Phosphatidate phosphatase (periplasmic, n-C14:1), no gene assigned.
- H2O + 1,2-ditetradec-7-enoyl-sn-glycerol 3-phosphate => 2-tetradec-7-enoyl-sn-glycerol 3-phosphate + Tetradecenoate (n-C14:1) in the periplasm. Phospholipase A1 (phosphatidate, n-C14:1) (periplasm) (EC 3.1.1.32), no gene assigned.
- H2O + 1,2-ditetradec-7-enoyl-sn-glycerol 3-phosphate => 1-tetradec-7-enoyl-sn-glycerol 3-phosphate + H+ + Tetradecenoate (n-C14:1) in the periplasm. Phospholipase A2 (phosphatidate, n-C14:1) (periplasm) (EC 3.1.1.4), no gene assigned.
- 1-tetradec-7-enoyl-sn-glycerol 3-phosphate + H2O => Glycerol 3-phosphate + H+ + Tetradecenoate (n-C14:1) in the periplasm. Lysophospholipase L1 (2-acylglycerophosphotidate, n-C14:1) (periplasm) (EC 3.1.1.5), no gene assigned.
- H2O + Phosphatidylglycerol (ditetradec-7-enoyl, n-C14:1) => 2-Acyl-sn-glycero-3-phosphoglycerol (n-C14:1) + H+ + Tetradecenoate (n-C14:1) in the periplasm. Phospholipase A1 (phosphatidylglycerol, n-C14:1) (periplasm), no gene assigned.
- H2O + Phosphatidylglycerol (ditetradec-7-enoyl, n-C14:1) => 1-Acyl-sn-glycero-3-phosphoglycerol (n-C14:1) + H+ + Tetradecenoate (n-C14:1) in the periplasm. Phospholipase A2 (phosphatidylglycerol, n-C14:1) (periplasm), no gene assigned.
- 1-Acyl-sn-glycero-3-phosphoglycerol (n-C14:1) + H2O => Glycerophosphoglycerol + H+ + Tetradecenoate (n-C14:1) in the periplasm. Lysophospholipase L1 (2-acylglycerophosphoglycerol, n-C14:1) (periplasm), no gene assigned.
- 2 Phosphatidylglycerol (dihexadecanoyl, n-C16:0) <=> Cardiolipin (tetrahexadecanoyl, n-C16:0) + Glycerol in the periplasm. Cardiolipin synthase (periplasmic, n-C16:0), no gene assigned.
- Cardiolipin (tetrahexadecanoyl, n-C16:0) + H2O => H+ + 1,2-dihexadecanoyl-sn-glycerol 3-phosphate + Phosphatidylglycerol (dihexadecanoyl, n-C16:0) in the periplasm. Cardiolipin hydrolase (periplasm, n-C16:0), no gene assigned.
- H2O + 1,2-dihexadecanoyl-sn-glycerol 3-phosphate => 1,2-Diacyl-sn-glycerol (dihexadecanoyl, n-C16:0) + Phosphate in the periplasm. Phosphatidate phosphatase (periplasmic, n-C16:0) (EC 3.1.3.4), no gene assigned.
- H2O + Phosphatidylglycerol (dihexadecanoyl, n-C16:0) => 2-Acyl-sn-glycero-3-phosphoglycerol (n-C16:0) + H+ + Hexadecanoate (n-C16:0) in the periplasm. Phospholipase A1 (phosphatidylglycerol, n-C16:0) (periplasm), no gene assigned.
- 2 Phosphatidylglycerol (dihexadec-9-enoyl, n-C16:1) <=> Cardiolipin (tetrahexadec-9-enoyl, n-C16:1) + Glycerol in the periplasm. Cardiolipin synthase (periplasmic, n-C16:1), no gene assigned.
- Cardiolipin (tetrahexadec-9-enoyl, n-C16:1) + H2O => H+ + 1,2-dihexadec-9-enoyl-sn-glycerol 3-phosphate + Phosphatidylglycerol (dihexadec-9-enoyl, n-C16:1) in the periplasm. Cardiolipin hydrolase (periplasm, n-C16:1), no gene assigned.
- H2O + 1,2-dihexadec-9-enoyl-sn-glycerol 3-phosphate => 1,2-Diacyl-sn-glycerol (dihexadec-9-enoyl, n-C16:1) + Phosphate in the periplasm. Phosphatidate phosphatase (periplasmic, n-C16:1), no gene assigned.
- H2O + 1,2-dihexadec-9-enoyl-sn-glycerol 3-phosphate => 2-hexadec-9-enoyl-sn-glycerol 3-phosphate + Hexadecenoate (n-C16:1) in the periplasm. Phospholipase A1 (phosphatidate, n-C16:1) (periplasm), no gene assigned.
- H2O + 1,2-dihexadec-9-enoyl-sn-glycerol 3-phosphate => 1-hexadec-9-enoyl-sn-glycerol 3-phosphate + H+ + Hexadecenoate (n-C16:1) in the periplasm. Phospholipase A2 (phosphatidate, n-C16:1) (periplasm), no gene assigned.
- 1-hexadec-9-enoyl-sn-glycerol 3-phosphate + H2O => Glycerol 3-phosphate + H+ + Hexadecenoate (n-C16:1) in the periplasm. Lysophospholipase L1 (2-acylglycerophosphotidate, n-C16:1) (periplasm), no gene assigned.
- H2O + Phosphatidylglycerol (dihexadec-9-enoyl, n-C16:1) => 2-Acyl-sn-glycero-3-phosphoglycerol (n-C16:1) + H+ + Hexadecenoate (n-C16:1) in the periplasm. Phospholipase A1 (phosphatidylglycerol, n-C16:1) (periplasm), no gene assigned.
- H2O + Phosphatidylglycerol (dihexadec-9-enoyl, n-C16:1) => 1-Acyl-sn-glycero-3-phosphoglycerol (n-C16:1) + H+ + Hexadecenoate (n-C16:1) in the periplasm. Phospholipase A2 (phosphatidylglycerol, n-C16:1) (periplasm), no gene assigned.
- 1-Acyl-sn-glycero-3-phosphoglycerol (n-C16:1) + H2O => Glycerophosphoglycerol + H+ + Hexadecenoate (n-C16:1) in the periplasm. Lysophospholipase L1 (2-acylglycerophosphoglycerol, n-C16:1) (periplasm), no gene assigned.
- 2 Phosphatidylglycerol (dioctadecanoyl, n-C18:0) <=> Cardiolipin (tetraoctadecanoyl, n-C18:0) + Glycerol in the periplasm. Cardiolipin synthase (periplasmic, n-C18:0), no gene assigned.
- Cardiolipin (tetraoctadecanoyl, n-C18:0) + H2O => H+ + 1,2-dioctadecanoyl-sn-glycerol 3-phosphate + Phosphatidylglycerol (dioctadecanoyl, n-C18:0) in the periplasm. Cardiolipin hydrolase (periplasm, n-C18:0), no gene assigned.
- H2O + 1,2-dioctadecanoyl-sn-glycerol 3-phosphate => 1,2-Diacyl-sn-glycerol (dioctadecanoyl, n-C18:0) + Phosphate in the periplasm. Phosphatidate phosphatase (periplasmic, n-C18:0), no gene assigned.
- H2O + Phosphatidylglycerol (dioctadecanoyl, n-C18:0) => 2-Acyl-sn-glycero-3-phosphoglycerol (n-C18:0) + H+ + Octadecanoate (n-C18:0) in the periplasm. Phospholipase A1 (phosphatidylglycerol, n-C18:0) (periplasm), no gene assigned.
- 2 Phosphatidylglycerol (dioctadec-11-enoyl, n-C18:1) <=> Cardiolipin (tetraoctadec-11-enoyl, n-C18:1) + Glycerol in the periplasm. Cardiolipin synthase (periplasmic, n-C18:1), no gene assigned.
- Cardiolipin (tetraoctadec-11-enoyl, n-C18:1) + H2O => H+ + 1,2-dioctadec-11-enoyl-sn-glycerol 3-phosphate + Phosphatidylglycerol (dioctadec-11-enoyl, n-C18:1) in the periplasm. Cardiolipin hydrolase (periplasm, n-C18:1), no gene assigned.
- H2O + 1,2-dioctadec-11-enoyl-sn-glycerol 3-phosphate => 1,2-Diacyl-sn-glycerol (dioctadec-11-enoyl, n-C18:1) + Phosphate in the periplasm. Phosphatidate phosphatase (periplasmic, n-C18:1), no gene assigned.
- H2O + Phosphatidylglycerol (dioctadec-11-enoyl, n-C18:1) => 2-Acyl-sn-glycero-3-phosphoglycerol (n-C18:1) + H+ + Vaccenic acid in the periplasm. Phospholipase A1  phosphatidylglycerol  n C181   periplasm, no gene assigned.
- H2O + Phosphatidylglycerol (dioctadec-11-enoyl, n-C18:1) => 2-Acyl-sn-glycero-3-phosphoglycerol (n-C18:1) + H+ + Octadecenoate (n-C18:1) in the periplasm. Phospholipase A1 (phosphatidylglycerol, n-C18:1) (periplasm), no gene assigned.
- H2O + Phosphatidylglycerophosphate (ditetradecanoyl, n-C14:0) => Phosphatidylglycerol (ditetradecanoyl, n-C14:0) + Phosphate in the periplasm. Phosphatidylglycerol phosphate phosphatase (periplasm, n-C14:0), no gene assigned.
- H2O + Phosphatidylglycerophosphate (ditetradec-7-enoyl, n-C14:1) => Phosphatidylglycerol (ditetradec-7-enoyl, n-C14:1) + Phosphate in the periplasm. Phosphatidylglycerol phosphate phosphatase (periplasm, n-C14:1), no gene assigned.
- H2O + Phosphatidylglycerophosphate (dihexadecanoyl, n-C16:0) => Phosphatidylglycerol (dihexadecanoyl, n-C16:0) + Phosphate in the periplasm. Phosphatidylglycerol phosphate phosphatase (periplasm, n-C16:0) (EC 3.1.3.27), no gene assigned.
- H2O + Phosphatidylglycerophosphate (dihexadec-9-enoyl, n-C16:1) => Phosphatidylglycerol (dihexadec-9-enoyl, n-C16:1) + Phosphate in the periplasm. Phosphatidylglycerol phosphate phosphatase (periplasm, n-C16:1) (EC 3.1.3.27), no gene assigned.
- H2O + Phosphatidylglycerophosphate (dioctadecanoyl, n-C18:0) => Phosphatidylglycerol (dioctadecanoyl, n-C18:0) + Phosphate in the periplasm. Phosphatidylglycerol phosphate phosphatase (periplasm, n-C18:0) (EC 3.1.3.27), no gene assigned.
- H2O + Phosphatidylglycerophosphate (dioctadec-11-enoyl, n-C18:1) => Phosphatidylglycerol (dioctadec-11-enoyl, n-C18:1) + Phosphate in the periplasm. Phosphatidylglycerol phosphate phosphatase (periplasm, n-C18:1) (EC 3.1.3.27), no gene assigned.
- H2O + Phosphatidylethanolamine (didodecanoyl, n-C12:0) => 2-Acyl-sn-glycero-3-phosphoethanolamine (n-C12:0) + Dodecanoate (n-C12:0) + H+ in the periplasm. Phospholipase A1 (phosphatidylethanolamine, n-C12:0) (periplasm), no gene assigned.
- H2O + Phosphatidylethanolamine (ditetradecanoyl, n-C14:0) => 2-Acyl-sn-glycero-3-phosphoethanolamine (n-C14:0) + H+ + Tetradecanoate (n-C14:0) in the periplasm. Phospholipase A1 (phosphatidylethanolamine, n-C14:0) (periplasm), no gene assigned.
- H2O + Phosphatidylethanolamine (ditetradec-7-enoyl, n-C14:1) => 2-Acyl-sn-glycero-3-phosphoethanolamine (n-C14:1) + H+ + Tetradecenoate (n-C14:1) in the periplasm. Phospholipase A1 (phosphatidylethanolamine, n-C14:1) (periplasm), no gene assigned.
- H2O + Phosphatidylethanolamine (dihexadecanoyl, n-C16:0) => 2-Acyl-sn-glycero-3-phosphoethanolamine (n-C16:0) + H+ + Hexadecanoate (n-C16:0) in the periplasm. Phospholipase A1 (phosphatidylethanolamine, n-C16:0) (periplasm) (EC 3.1.1.32), no gene assigned.
- H2O + Phosphatidylethanolamine (dihexadec-9enoyl, n-C16:1) => 2-Acyl-sn-glycero-3-phosphoethanolamine (n-C16:1) + H+ + Hexadecenoate (n-C16:1) in the periplasm. Phospholipase A1 (phosphatidylethanolamine, n-C16:1) (periplasm), no gene assigned.
- H2O + Phosphatidylethanolamine (dioctadecanoyl, n-C18:0) => 2-Acyl-sn-glycero-3-phosphoethanolamine (n-C18:0) + H+ + Octadecanoate (n-C18:0) in the periplasm. Phospholipase A1 (phosphatidylethanolamine, n-C18:0) (periplasm) (EC 3.1.1.32), no gene assigned.
- H2O + Phosphatidylethanolamine (dioctadec-11-enoyl, n-C18:1) => 2-Acyl-sn-glycero-3-phosphoethanolamine (n-C18:1) + H+ + Vaccenic acid in the periplasm. Phospholipase A1  phosphatidylethanolamine  n C181   periplasm, no gene assigned.
- H2O + Phosphatidylethanolamine (dioctadec-11-enoyl, n-C18:1) => 2-Acyl-sn-glycero-3-phosphoethanolamine (n-C18:1) + H+ + Octadecenoate (n-C18:1) in the periplasm. Phospholipase A1 (phosphatidylethanolamine, n-C18:1) (periplasm), no gene assigned.
- H2O + Phosphatidylethanolamine (didodecanoyl, n-C12:0) => 1-Acyl-sn-glycero-3-phosphoethanolamine (n-C12:0) + Dodecanoate (n-C12:0) + H+ in the periplasm. Phospholipase A2 (phosphatidylethanolamine, n-C12:0) (periplasm), no gene assigned.
- 1-Acyl-sn-glycero-3-phosphoethanolamine (n-C12:0) + H2O => Dodecanoate (n-C12:0) + Sn-Glycero-3-phosphoethanolamine + H+ in the periplasm. Lysophospholipase L1 (2-acylglycerophosphoethanolamine, n-C12:0) (periplasm), no gene assigned.
- Sn-Glycero-3-phosphoethanolamine + H2O => Ethanolamine + Glycerol 3-phosphate + H+ in the periplasm. Glycerophosphodiester phosphodiesterase (Glycerophosphoethanolamine) (EC 3.1.4.2, 3.1.4.46), no gene assigned.
- H2O + Phosphatidylethanolamine (ditetradec-7-enoyl, n-C14:1) => 1-Acyl-sn-glycero-3-phosphoethanolamine (n-C14:1) + H+ + Tetradecenoate (n-C14:1) in the periplasm. Phospholipase A2 (phosphatidylethanolamine, n-C14:1) (periplasm), no gene assigned.
- 1-Acyl-sn-glycero-3-phosphoethanolamine (n-C14:1) + H2O => Sn-Glycero-3-phosphoethanolamine + H+ + Tetradecenoate (n-C14:1) in the periplasm. Lysophospholipase L1 (2-acylglycerophosphoethanolamine, n-C14:1) (periplasm), no gene assigned.
- H2O + Phosphatidylethanolamine (dihexadec-9enoyl, n-C16:1) => 1-Acyl-sn-glycero-3-phosphoethanolamine (n-C16:1) + H+ + Hexadecenoate (n-C16:1) in the periplasm. Phospholipase A2 (phosphatidylethanolamine, n-C16:1) (periplasm), no gene assigned.
- 1-Acyl-sn-glycero-3-phosphoethanolamine (n-C16:1) + H2O => Sn-Glycero-3-phosphoethanolamine + H+ + Hexadecenoate (n-C16:1) in the periplasm. Lysophospholipase L1 (2-acylglycerophosphoethanolamine, n-C16:1) (periplasm), no gene assigned.
- 5 H+ + 3 NADH + Sulfite => 3 H2O + Hydrogen sulfide + 3 NAD+ in the cytosol. Sulfite reductase, no gene assigned.
- CDP-1,2-ditetradecanoylglycerol + H2O => CMP + 2 H+ + 1,2-ditetradecanoyl-sn-glycerol 3-phosphate in the cytosol. CDP-Diacylglycerol pyrophostatase (n-C14:0) (EC 3.6.1.26), no gene assigned.
- CTP + H+ + 1,2-ditetradecanoyl-sn-glycerol 3-phosphate => CDP-1,2-ditetradecanoylglycerol + Diphosphate in the cytosol. CDP-diacylglycerol synthetase (n-C14:0) (EC 2.7.7.41), no gene assigned.
- H2O + 1,2-ditetradecanoyl-sn-glycerol 3-phosphate => 1,2-Diacyl-sn-glycerol (ditetradecanoyl, n-C14:0) + Phosphate in the cytosol. Phosphatidate phosphatase (n-C14:0), no gene assigned.
- 1,2-Diacyl-sn-glycerol (ditetradecanoyl, n-C14:0) + ATP => ADP + H+ + 1,2-ditetradecanoyl-sn-glycerol 3-phosphate in the cytosol. Diacylglycerol kinase (n-C14:0), no gene assigned.
- CDP-1,2-dihexadecanoylglycerol + H2O => CMP + 2 H+ + 1,2-dihexadecanoyl-sn-glycerol 3-phosphate in the cytosol. CDP-Diacylglycerol pyrophostatase (n-C16:0) (EC 3.6.1.26), no gene assigned.
- CTP + H+ + 1,2-dihexadecanoyl-sn-glycerol 3-phosphate => CDP-1,2-dihexadecanoylglycerol + Diphosphate in the cytosol. CDP-diacylglycerol synthetase (n-C16:0) (EC 2.7.7.41), no gene assigned.
- H2O + 1,2-dihexadecanoyl-sn-glycerol 3-phosphate => 1,2-Diacyl-sn-glycerol (dihexadecanoyl, n-C16:0) + Phosphate in the cytosol. Phosphatidate phosphatase (n-C16:0) (EC 3.1.3.4), no gene assigned.
- 1,2-Diacyl-sn-glycerol (dihexadecanoyl, n-C16:0) + ATP => ADP + H+ + 1,2-dihexadecanoyl-sn-glycerol 3-phosphate in the cytosol. Diacylglycerol kinase (n-C16:0) (EC 2.7.1.107), no gene assigned.
- Cdp diacylglycerol (C16:0, C19:0) + H2O => CMP + 2 H+ + 1,2-sn-glycerol 3-phosphate in the cytosol. CDP-Diacylglycerol pyrophostatase (C16:0, C19:0), no gene assigned.
- CTP + H+ + 1,2-sn-glycerol 3-phosphate => Cdp diacylglycerol (C16:0, C19:0) + Diphosphate in the cytosol. CDP-diacylglycerol synthetase (C16:0, C19:0), no gene assigned.
- CDP-1,2-dioctadecanoylglycerol + H2O => CMP + 2 H+ + 1,2-dioctadecanoyl-sn-glycerol 3-phosphate in the cytosol. CDP-Diacylglycerol pyrophostatase (n-C18:0) (EC 3.6.1.26), no gene assigned.
- CTP + H+ + 1,2-dioctadecanoyl-sn-glycerol 3-phosphate => CDP-1,2-dioctadecanoylglycerol + Diphosphate in the cytosol. CDP-diacylglycerol synthetase (n-C18:0) (EC 2.7.7.41), no gene assigned.
- H2O + 1,2-dioctadecanoyl-sn-glycerol 3-phosphate => 1,2-Diacyl-sn-glycerol (dioctadecanoyl, n-C18:0) + Phosphate in the cytosol. Phosphatidate phosphatase (n-C18:0), no gene assigned.
- 1,2-Diacyl-sn-glycerol (dioctadecanoyl, n-C18:0) + ATP => ADP + H+ + 1,2-dioctadecanoyl-sn-glycerol 3-phosphate in the cytosol. Diacylglycerol kinase (n-C18:0), no gene assigned.
- CDP-1,2-dioctadec-11-enoylglycerol + H2O => CMP + 2 H+ + 1,2-dioctadec-11-enoyl-sn-glycerol 3-phosphate in the cytosol. CDP-Diacylglycerol pyrophostatase (n-C18:1) (EC 3.6.1.26), no gene assigned.
- CTP + H+ + 1,2-dioctadec-11-enoyl-sn-glycerol 3-phosphate => CDP-1,2-dioctadec-11-enoylglycerol + Diphosphate in the cytosol. CDP-diacylglycerol synthetase (n-C18:1) (EC 2.7.7.41), no gene assigned.
- H2O + 1,2-dioctadec-11-enoyl-sn-glycerol 3-phosphate => 1,2-Diacyl-sn-glycerol (dioctadec-11-enoyl, n-C18:1) + Phosphate in the cytosol. Phosphatidate phosphatase (n-C18:1), no gene assigned.
- 1,2-Diacyl-sn-glycerol (dioctadec-11-enoyl, n-C18:1) + ATP => ADP + H+ + 1,2-dioctadec-11-enoyl-sn-glycerol 3-phosphate in the cytosol. Diacylglycerol kinase (n-C18:1), no gene assigned.
- Cdp diacylglycerol (C19:0, C19:0) + H2O => CMP + 2 H+ + 1,2-sn-glycerol 3-phosphate in the cytosol. CDAPPA190, no gene assigned.
- CTP + H+ + 1,2-sn-glycerol 3-phosphate => Cdp diacylglycerol (C19:0, C19:0) + Diphosphate in the cytosol. DASYN190190, no gene assigned.
- CTP + 1,2-dihexadecanoyl-sn-glycerol 3-phosphate <=> CDP-1,2-dihexadecanoylglycerol + Diphosphate + H+ in the cytosol. CDHG, no gene assigned.
- CDP-1,2-dihexadecanoylglycerol + H2O => CMP + 1,2-dihexadecanoyl-sn-glycerol 3-phosphate in the cytosol. CHLD, no gene assigned.
- CTP + 1,2-Diacyl-sn-glycerol dioctadecanoyl <=> CDP-1,2-dioctadecanoylglycerol + Diphosphate in the cytosol. COHG, no gene assigned.
- CDP-1,2-dioctadecanoylglycerol + H2O => CMP + 1,2-Diacyl-sn-glycerol dioctadecanoyl + H+ in the cytosol. COLD, no gene assigned.
- CTP + 1,2-ditetradecanoyl-sn-glycerol 3-phosphate <=> CDP-1,2-ditetradecanoylglycerol + Diphosphate in the cytosol. CTHG, no gene assigned.
- CDP-1,2-ditetradecanoylglycerol + H2O => CMP + 1,2-ditetradecanoyl-sn-glycerol 3-phosphate + H+ in the cytosol. CTLD, no gene assigned.